One subsystem of KBase model GCF_000023585.1, a genome-scale metabolic model of Paenibacillus sp. JDR-2: 20 reactions and 24 genes.
The model file names no subsystems; reactions are grouped by the subsystem or pathway that their identifiers have in BiGG, VMH, KEGG or MetaCyc, so a group may be only a fragment of its pathway.

- ATP + L-Aspartate <-> ADP + 4-Phospho-L-aspartate in the cytosol. ATP:L-aspartate 4-phosphotransferase (EC 2.7.2.4), encoded by PJDR2_RS17125 and PJDR2_RS11655.
- NADPH + H+ + 4-Phospho-L-aspartate -> NADP + Phosphate + L-Aspartate4-semialdehyde in the cytosol. L-Aspartate-4-semialdehyde:NADP+ oxidoreductase (phosphorylating) (EC 1.2.1.11), encoded by PJDR2_RS14860.
- NAD + L-Homoserine <-> NADH + H+ + L-Aspartate4-semialdehyde in the cytosol. L-Homoserine:NAD+ oxidoreductase (EC 1.1.1.3), encoded by PJDR2_RS22190.
- NADP + L-Homoserine <-> NADPH + H+ + L-Aspartate4-semialdehyde in the cytosol. L-Homoserine:NADP+ oxidoreductase (EC 1.1.1.3), encoded by PJDR2_RS22190.
- ATP + Glycerate <-> ADP + H+ + 3-Phosphoglycerate in the cytosol. ATP:(R)-glycerate 3-phosphotransferase (EC 2.7.1.31), encoded by PJDR2_RS00255.
- NAD + 3-Phosphoglycerate <-> NADH + H+ + 3-Phosphonooxypyruvate in the cytosol. 3-Phospho-D-glycerate:NAD+ 2-oxidoreductase (EC 1.1.1.95), encoded by PJDR2_RS12055 and PJDR2_RS14865.
- 2-Oxoglutarate + phosphoserine <-> L-Glutamate + 3-Phosphonooxypyruvate in the cytosol. 3-Phosphoserine:2-oxoglutarate aminotransferase (EC 2.6.1.52), encoded by PJDR2_RS24030.
- H2O + O2 + Aminoacetone -> NH3 + H2O2 + 2-Oxopropanal in the cytosol. Aminoacetone:oxygen oxidoreductase(deaminating)(flavin-containing) (EC 1.4.3.21, 1.4.3.4), encoded by PJDR2_RS03685 and PJDR2_RS17875.
- NADP + Glycerate <-> NADPH + H+ + Hydroxypyruvate in the cytosol. D-Glycerate:NADP+ 2-oxidoreductase (EC 1.1.1.79, 1.1.1.81), encoded by PJDR2_RS07805.
- Pyruvate + L-Serine <-> L-Alanine + Hydroxypyruvate in the cytosol. L-Serine:pyruvate aminotransferase (EC 2.6.1.51), encoded by PJDR2_RS16705.
- NAD + Glycerate <-> NADH + H+ + Hydroxypyruvate in the cytosol. D-Glycerate:NAD+ 2-oxidoreductase (EC 1.1.1.26, 1.1.1.29, 1.1.1.81), encoded by PJDR2_RS07805.
- ATP + L-Homoserine <-> ADP + H+ + O-Phospho-L-homoserine in the cytosol. ATP:L-homoserine O-phosphotransferase (EC 2.7.1.39), encoded by PJDR2_RS30265 and PJDR2_RS22185 and PJDR2_RS15615.
- H2O + O-Phospho-L-homoserine -> Phosphate + L-Threonine in the cytosol. O-phospho-L-homoserine phosphate-lyase (adding water;L-threonine-forming) (EC 4.2.3.1, 4.2.99.2), encoded by PJDR2_RS26945.
- L-Threonine -> NH3 + 2-Oxobutyrate in the cytosol. L-threonine ammonia-lyase (2-oxobutanoate-forming) (EC 4.3.1.19), encoded by PJDR2_RS02495.
- L-Threonine <-> Glycine + Acetaldehyde in the cytosol. L-threonine acetaldehyde-lyase (glycine-forming) (EC 4.1.2.5), encoded by PJDR2_RS16620.
- H2O + Glycine + 5-10-Methylenetetrahydrofolate <-> L-Serine + Tetrahydrofolate in the cytosol. 5,10-Methylenetetrahydrofolate:glycine hydroxymethyltransferase (EC 2.1.2.1), encoded by PJDR2_RS29360.
- L-Serine + Indoleglycerol phosphate -> H2O + L-Tryptophan + Glyceraldehyde3-phosphate in the cytosol. L-serine hydro-lyase [adding 1-C-(indol-3-yl)glycerol 3-phosphate; L-tryptophan and glyceraldehyde-3-phosphate-forming] (EC 4.2.1.20), encoded by PJDR2_RS12310 and PJDR2_RS12305.
- H2O + O2 + Glycine -> NH3 + H2O2 + Glyoxalate in the cytosol. glycine:oxygen oxidoreductase (deaminating) (EC 1.4.3.19, 1.4.3.2, 1.4.3.3), encoded by PJDR2_RS27120.
- H2O + Cystathionine -> NH3 + L-Cysteine + 2-Oxobutyrate in the cytosol. L-cystathionine cysteine-lyase (deaminating; 2-oxobutanoate-forming) (EC 4.4.1.1), encoded by PJDR2_RS25665.
- NAD + Choline <-> NADH + H+ + Betaine aldehyde in the cytosol. choline dehydrogenase (EC 1.1.1.1), encoded by PJDR2_RS08545.

Genes: PJDR2_RS17125, PJDR2_RS11655, PJDR2_RS00255, PJDR2_RS29360, PJDR2_RS27120, PJDR2_RS03685, PJDR2_RS17875, PJDR2_RS22190, PJDR2_RS14860, PJDR2_RS02495, PJDR2_RS07805, PJDR2_RS16705, PJDR2_RS30265, PJDR2_RS22185, PJDR2_RS15615, PJDR2_RS26945, PJDR2_RS12055, PJDR2_RS14865, PJDR2_RS25665, PJDR2_RS16620, PJDR2_RS08545, PJDR2_RS12310, PJDR2_RS12305, PJDR2_RS24030

Subsystem: Glycine, serine and threonine metabolism